# Phospholipid Biosynthesis CL(10:0/16:1(9Z)/10:0/16:1(9Z)) (SMP0565967)

Organism: Escherichia coli S88
Category: Metabolite Pathway / Metabolic

## Summary
Phospholipids are membrane components in E. coli. The major phospholipids of E. coli are phosphatidylethanolamine, phosphatidylglycerol, and cardiolipin. All phospholipids contain sn-glycerol-3-phosphate esterified with fatty acids at the sn-1 and sn-2 positions. The reaction starts from a glycerone phosphate (dihydroxyacetone phosphate) produced in glycolysis. The glycerone phosphate is transformed into an sn-glycerol 3-phosphate (glycerol 3 phosphate) by NADPH-driven glycerol-3-phosphate dehydrogenase. sn-Glycerol 3-phosphate is transformed to a 1-acyl-sn-glycerol 3-phosphate (lysophosphatidic acid). This can be achieved by an sn-glycerol-3-phosphate acyltransferase that interacts either with a long-chain acyl-CoA or with an acyl-[acp]. The 1-acyl-sn-glycerol 3-phosphate is transformed into a 1,2-diacyl-sn-glycerol 3-phosphate (phosphatidic acid) through a 1-acylglycerol-3-phosphate O-acyltransferase. This compound is then converted into a CPD-diacylglycerol through a CTP phosphatidate cytididyltransferase. CPD-diacylglycerol can be transformed either into an L-1-phosphatidylserine or an L-1-phosphatidylglycerol-phosphate through a phosphatidylserine synthase or a phosphatidylglycerophosphate synthase, respectively. The L-1-phosphatidylserine transforms into L-1-phosphatidylethanolamine through a phosphatidylserine decarboxylase. On the other hand, L-1-phosphatidylglycerol-phosphate gets transformed into an L-1-phosphatidyl-glycerol through a phosphatidylglycerophosphatase. These 2 products combine to produce a cardiolipin and an ethanolamine. The L-1 phosphatidyl-glycerol can also interact with cardiolipin synthase resulting in a glycerol and a cardiolipin.

## References
PMID 8041620, PMID 9278503, PMID 16738553, PMID 10074094, PMID 6251087, PMID 6997313, PMID 1557036, PMID 2995358, PMID 2002065, PMID 9205837, PMID 3042771, PMID 7610040, PMID 3003065, PMID 8195097, PMID 9097040, PMID 2846511, PMID 8940025